One subsystem of KBase model GCF_000513295.1, a genome-scale metabolic model of Magnetospirillum gryphiswaldense MSR-1 v2: 5 reactions and 6 genes.
The model file names no subsystems; reactions are grouped by the subsystem or pathway that their identifiers have in BiGG, VMH, KEGG or MetaCyc, so a group may be only a fragment of its pathway.

1. Biotin synthase, EC 2.8.1.6
   S-Adenosyl-L-methionine + S + Dethiobiotin → L-Methionine + H+ + BIOT + 5'-Deoxyadenosine  (cytosol)
   Genes: MGMSR_RS04520

2. 2C-methyl-D-erythritol 2,4 cyclodiphosphate dehydratase
   NADH + H+ + 2-C-methyl-D-erythritol2-4-cyclodiphosphate → H2O + NAD + 1-Hydroxy-2-methyl-2-butenyl 4-diphosphate  (cytosol)
   Genes: MGMSR_RS18090

3. thiazole phosphate synthesis
   ATP + L-Tyrosine + L-Cysteine + 1-deoxy-D-xylulose5-phosphate → H2O + CO2 + PPi + AMP + L-Alanine + 2 H+ + 4-Methyl-5--2-phosphoethyl-thiazole + 4-Hydroxy-benzylalcohol  (cytosol)
   Genes: MGMSR_RS13940 and MGMSR_RS06755 and MGMSR_RS02670

4. Cobalt-precorrin-2 C(20)-methyltransferase, EC 2.1.1.151
   S-Adenosyl-L-methionine + 2 H+ + Cobalt-precorrin 2 ⇌ S-Adenosyl-homocysteine + Cobalt-precorrin 3  (cytosol)
   Genes: MGMSR_RS15635

5. S-adenosylmethione:2-demethylmenaquinone methyltransferase
   S-Adenosyl-L-methionine + 2-Demethylmenaquinone 8 → S-Adenosyl-homocysteine + H+ + Menaquinone 8  (cytosol)

Genes: MGMSR_RS04520, MGMSR_RS18090, MGMSR_RS13940, MGMSR_RS06755, MGMSR_RS02670, MGMSR_RS15635

Subsystem: Cofactor and Prosthetic Group Biosynthesis